One subsystem of Generated by homology with MetaCyc database (JunGeng/Microbiota-D3), a genome-scale metabolic model of Streptococcus sp. M143: 4 reactions and 4 genes.

1. fructose-bisphosphate aldolase;fructose-1,6-bisphosphate aldolase;D-fructose-1,6-bisphosphate D-glyceraldehyde-3-phosphate-lyase (glycerone-phosphate-forming);fructose bisphosphate aldolase;D-fructose 1,6-bisphosphate aldolase, EC 4.1.2.13
   beta-D-fructose 1,6-bisphosphate <=> glycerone phosphate + D-glyceraldehyde 3-phosphate  (system)
   Genes: WP_001019005.1
   Rhea 14732; KEGG R01068

2. glyceraldehyde-3-phosphate dehydrogenase;NAD-dependent glyceraldehyde-3-phosphate dehydrogenase;NAD+-dependent glyceraldehyde-3-phosphate dehydrogenase;glyceraldehyde 3-phosphate dehydrogenase, EC 1.2.1.12
   D-glyceraldehyde 3-phosphate + NAD+ + phosphate <=> 3-phospho-D-glyceroyl-phosphate + NADH + H+  (system)
   Genes: WP_000260669.1
   Rhea 10303; KEGG R01061

3. phosphoglycerate kinase;3-phosphoglycerate kinase, EC 2.7.2.3
   ATP + 3-phospho-D-glycerate <=> ADP + 3-phospho-D-glyceroyl-phosphate  (system)
   Genes: WP_001096778.1
   Rhea 14804; KEGG R01512

4. phosphohexose isomerase;phosphoglucose isomerase;glucose-6-phosphate isomerase;Glucose-6-phosphate isomerase;glucose 6-phosphate isomerase, EC 5.3.1.9
   D-glucose-6-phosphate <=> beta-D-fructofuranose 6-phosphate  (system)
   Genes: WP_000018244.1
   Rhea 11819; KEGG R00771

Subsystem: sucrose biosynthesis I (from photosynthesis)